A KEGG organism pathway
Organism: Aquipseudomonas alcaligenes (Prokaryotes > Bacteria > other Gammaproteobacteria > Aquipseudomonas)
Genes are placed on KEGG's reference pathway by orthology. The organism may not use every step.
Only part of this genome's gene assignments is listed here.

## Reaction sequence 1
1. Pyruvate => (S)-2-Acetolactate. (S)-2-Acetolactate + CO2 <=> 2 Pyruvate (R00226, EC 2.2.1.6). Catalysed by acetolactate synthase I/II/III large subunit: A0T30_06020; acetolactate synthase I/III small subunit: ilvH (A0T30_06025).
2. (S)-2-Acetolactate <=> 3-Hydroxy-3-methyl-2-oxobutanoic acid (R05071, EC 1.1.1.86). Catalysed by ketol-acid reductoisomerase: A0T30_06035.
3. 3-Hydroxy-3-methyl-2-oxobutanoic acid => (R)-2,3-Dihydroxy-3-methylbutanoate. (R)-2,3-Dihydroxy-3-methylbutanoate + NADP+ <=> 3-Hydroxy-3-methyl-2-oxobutanoic acid + NADPH + H+ (R04440, EC 1.1.1.86). Catalysed by ketol-acid reductoisomerase: A0T30_06035.
  Alternative to steps 2-3: (S)-2-Acetolactate => (R)-2,3-Dihydroxy-3-methylbutanoate. (R)-2,3-Dihydroxy-3-methylbutanoate + NADP+ <=> (S)-2-Acetolactate + NADPH + H+ (R04439, EC 1.1.1.86). Catalysed by ketol-acid reductoisomerase: A0T30_06035.
4. (R)-2,3-Dihydroxy-3-methylbutanoate => 3-Methyl-2-oxobutanoic acid. (R)-2,3-Dihydroxy-3-methylbutanoate <=> 3-Methyl-2-oxobutanoic acid + H2O (R04441, EC 4.2.1.9). Catalysed by dihydroxy-acid dehydratase: A0T30_00510.
5. 3-Methyl-2-oxobutanoic acid <=> L-Valine. L-Valine + 2-Oxoglutarate <=> 3-Methyl-2-oxobutanoic acid + L-Glutamate (R01214, EC 2.6.1.42). Catalysed by branched-chain amino acid aminotransferase: A0T30_04690.
6. New starting compound: 2-Oxobutanoate => (S)-2-Aceto-2-hydroxybutanoate. Pyruvate + 2-Oxobutanoate <=> (S)-2-Aceto-2-hydroxybutanoate + CO2 (R08648, EC 2.2.1.6). Catalysed by acetolactate synthase I/II/III large subunit: A0T30_06020; acetolactate synthase I/III small subunit: ilvH.
7. (S)-2-Aceto-2-hydroxybutanoate <=> (R)-3-Hydroxy-3-methyl-2-oxopentanoate (R05069, EC 1.1.1.86). Catalysed by ketol-acid reductoisomerase: A0T30_06035.
8. (R)-3-Hydroxy-3-methyl-2-oxopentanoate => (R)-2,3-Dihydroxy-3-methylpentanoate. (R)-2,3-Dihydroxy-3-methylpentanoate + NADP+ <=> (R)-3-Hydroxy-3-methyl-2-oxopentanoate + NADPH + H+ (R05068, EC 1.1.1.86). Catalysed by ketol-acid reductoisomerase: A0T30_06035.
9. (R)-2,3-Dihydroxy-3-methylpentanoate => (S)-3-Methyl-2-oxopentanoic acid. (R)-2,3-Dihydroxy-3-methylpentanoate <=> (S)-3-Methyl-2-oxopentanoic acid + H2O (R05070, EC 4.2.1.9). Catalysed by dihydroxy-acid dehydratase: A0T30_00510.
10. (S)-3-Methyl-2-oxopentanoic acid <=> L-Isoleucine. L-Isoleucine + 2-Oxoglutarate <=> (S)-3-Methyl-2-oxopentanoic acid + L-Glutamate (R02199, EC 2.6.1.42). Catalysed by branched-chain amino acid aminotransferase: A0T30_04690.

## Reaction sequence 2
1. Oxaloacetate + Acetyl-CoA => Citrate. Citrate + CoA <=> Acetyl-CoA + H2O + Oxaloacetate (R00351, EC 2.3.3.1, 2.3.3.5). Catalysed by citrate synthase: gltA (A0T30_11955); 2-methylcitrate synthase: A0T30_12255.
2. Citrate => Isocitrate. Citrate <=> cis-Aconitate + H2O (R01325, EC 4.2.1.3). Catalysed by aconitate hydratase 2 / 2-methylisocitrate dehydratase: A0T30_09930. Then: Isocitrate <=> cis-Aconitate + H2O (R01900, EC 4.2.1.3). Catalysed by aconitate hydratase 2 / 2-methylisocitrate dehydratase: A0T30_09930. Alternatively: Citrate <=> Isocitrate (R01324, EC 4.2.1.3). Catalysed by aconitate hydratase 2 / 2-methylisocitrate dehydratase: A0T30_09930.
3. Isocitrate => 2-Oxoglutarate. Isocitrate + NADP+ <=> Oxalosuccinate + NADPH + H+ (R01899, EC 1.1.1.42). Catalysed by isocitrate dehydrogenase: A0T30_13220. Then: Oxalosuccinate <=> 2-Oxoglutarate + CO2 (R00268, EC 1.1.1.42). Catalysed by isocitrate dehydrogenase: A0T30_13220. Alternatively: Isocitrate + NADP+ <=> 2-Oxoglutarate + CO2 + NADPH + H+ (R00267, EC 1.1.1.42). Catalysed by isocitrate dehydrogenase: A0T30_13220.

## Reaction sequence 3
1. 3-Methyl-2-oxobutanoic acid + Acetyl-CoA => alpha-Isopropylmalate. alpha-Isopropylmalate + CoA <=> Acetyl-CoA + 3-Methyl-2-oxobutanoic acid + H2O (R01213, EC 2.3.3.13). Catalysed by 2-isopropylmalate synthase: A0T30_17660.
2. alpha-Isopropylmalate => (2R,3S)-3-Isopropylmalate. alpha-Isopropylmalate <=> 2-Isopropylmaleate + H2O (R03968, EC 4.2.1.33). Catalysed by 3-isopropylmalate/(R)-2-methylmalate dehydratase large subunit: A0T30_09430; 3-isopropylmalate/(R)-2-methylmalate dehydratase small subunit: A0T30_09435. Then: (2R,3S)-3-Isopropylmalate <=> 2-Isopropylmaleate + H2O (R04001, EC 4.2.1.33). Catalysed by 3-isopropylmalate/(R)-2-methylmalate dehydratase large subunit: A0T30_09430; 3-isopropylmalate/(R)-2-methylmalate dehydratase small subunit: A0T30_09435.
3. (2R,3S)-3-Isopropylmalate => 4-Methyl-2-oxopentanoate. (2R,3S)-3-Isopropylmalate + NAD+ <=> (2S)-2-Isopropyl-3-oxosuccinate + NADH + H+ (R04426, EC 1.1.1.85). Catalysed by 3-isopropylmalate dehydrogenase: A0T30_09440. Then: 4-Methyl-2-oxopentanoate + CO2 <=> (2S)-2-Isopropyl-3-oxosuccinate (R01652). Non-enzymatic.

## Reaction sequence 4 (genes listed for only part of it)
1. L-Glutamate => N-Acetyl-L-glutamate. Acetyl-CoA + L-Glutamate <=> CoA + N-Acetyl-L-glutamate (R00259, EC 2.3.1.1). Catalysed by glutamate N-acetyltransferase / amino-acid N-acetyltransferase: argJ (A0T30_05910); amino-acid N-acetyltransferase: A0T30_03360; N-acetylglutamate synthase: A0T30_18710.
2. N-Acetyl-L-glutamate => N-Acetyl-L-glutamate 5-phosphate. ATP + N-Acetyl-L-glutamate <=> ADP + N-Acetyl-L-glutamate 5-phosphate (R02649, EC 2.7.2.8). Catalysed by acetylglutamate kinase: A0T30_01020.
3. N-Acetyl-L-glutamate 5-phosphate => N-Acetyl-L-glutamate 5-semialdehyde. N-Acetyl-L-glutamate 5-semialdehyde + Orthophosphate + NADP+ <=> N-Acetyl-L-glutamate 5-phosphate + NADPH + H+ (R03443, EC 1.2.1.38). Catalysed by N-acetyl-gamma-glutamyl-phosphate reductase: A0T30_19940.
4. N-Acetyl-L-glutamate 5-semialdehyde => N-Acetylornithine. Reaction R02283.
5. N-Acetylornithine => L-Ornithine. N-Acetylornithine + H2O <=> Acetate + L-Ornithine (R00669, EC 3.5.1.16). Catalysed by acetylornithine deacetylase: A0T30_03355. Alternatively: N-Acetylornithine + L-Glutamate <=> L-Ornithine + N-Acetyl-L-glutamate (R02282, EC 2.3.1.35). Catalysed by glutamate N-acetyltransferase / amino-acid N-acetyltransferase: argJ.

## Reaction sequence 5 (genes listed for only part of it)
1. Pyruvate => (R)-2-Methylmalate. Reaction R07399.
2. (R)-2-Methylmalate => 2-Methylmaleate. (R)-2-Methylmalate <=> 2-Methylmaleate + H2O (R03896, EC 4.2.1.35). Catalysed by 3-isopropylmalate/(R)-2-methylmalate dehydratase large subunit: A0T30_09430; 3-isopropylmalate/(R)-2-methylmalate dehydratase small subunit: A0T30_09435.
3. 2-Methylmaleate => D-erythro-3-Methylmalate. 2-Methylmaleate + H2O <=> D-erythro-3-Methylmalate (R03898, EC 4.2.1.35). Catalysed by 3-isopropylmalate/(R)-2-methylmalate dehydratase large subunit: A0T30_09430; 3-isopropylmalate/(R)-2-methylmalate dehydratase small subunit: A0T30_09435.
4. D-erythro-3-Methylmalate => 2-Oxobutanoate. 2-Oxobutanoate + CO2 + NADH + H+ <=> D-erythro-3-Methylmalate + NAD+ (R00994, EC 1.1.1.85). Catalysed by 3-isopropylmalate dehydrogenase: A0T30_09440.

## Further reactions
  L-Aspartate => 4-Phospho-L-aspartate. ATP + L-Aspartate <=> ADP + 4-Phospho-L-aspartate (R00480, EC 2.7.2.4). Catalysed by aspartate kinase: A0T30_14645.
  4-Phospho-L-aspartate => L-Aspartate 4-semialdehyde. L-Aspartate 4-semialdehyde + Orthophosphate + NADP+ <=> 4-Phospho-L-aspartate + NADPH + H+ (R02291, EC 1.2.1.11). Catalysed by aspartate-semialdehyde dehydrogenase: A0T30_09445.
  2-Oxoglutarate <=> L-Glutamate. L-Alanine + 2-Oxoglutarate <=> Pyruvate + L-Glutamate (R00258, EC 2.6.1.2). Catalysed by alanine-synthesizing transaminase: A0T30_13885.
  Links 2-Oxoglutarate + L-Phenylalanine and L-Glutamate + Phenylpyruvate. L-Phenylalanine + 2-Oxoglutarate <=> Phenylpyruvate + L-Glutamate (R00694, EC 2.6.1.1). Catalysed by aspartate aminotransferase: A0T30_14760.
  Links 2-Oxoglutarate + L-Tyrosine and L-Glutamate + 3-(4-Hydroxyphenyl)pyruvate. L-Tyrosine + 2-Oxoglutarate <=> 3-(4-Hydroxyphenyl)pyruvate + L-Glutamate (R00734, EC 2.6.1.1). Catalysed by aspartate aminotransferase: A0T30_14760.
  2-Oxoglutarate => Succinyl-CoA. 2-Oxoglutarate + CoA + NAD+ <=> Succinyl-CoA + CO2 + NADH + H+ (R08549, EC 1.2.1.105). Catalysed by 2-oxoglutarate dehydrogenase E1 component: A0T30_11980; dihydrolipoyl dehydrogenase: A0T30_11990; 2-oxoglutarate dehydrogenase E2 component (dihydrolipoamide succinyltransferase): A0T30_11985.
  2-Oxoadipate => Glutaryl-CoA. 2-Oxoadipate + CoA + NAD+ <=> Glutaryl-CoA + CO2 + NADH + H+ (R01933, EC 1.2.1.-). Catalysed by dihydrolipoyl dehydrogenase: A0T30_11990; 2-oxoglutarate dehydrogenase E2 component (dihydrolipoamide succinyltransferase): A0T30_11985.
  2-Oxoadipate <=> L-2-Aminoadipate. L-2-Aminoadipate + 2-Oxoglutarate <=> 2-Oxoadipate + L-Glutamate (R01939, EC 2.6.1.39). Catalysed by 2-aminoadipate transaminase: A0T30_12835.
  Pyruvate => Acetyl-CoA. Pyruvate + CoA + NAD+ <=> Acetyl-CoA + CO2 + NADH + H+ (R00209, EC 1.2.1.104). Catalysed by pyruvate dehydrogenase E1 component: aceE (A0T30_04680); dihydrolipoyl dehydrogenase: A0T30_11990; pyruvate dehydrogenase E2 component (dihydrolipoyllysine-residue acetyltransferase): A0T30_04675.
  3-Methyl-2-oxobutanoic acid => 2-Methylpropanoyl-CoA. 3-Methyl-2-oxobutanoic acid + CoA + NAD+ <=> 2-Methylpropanoyl-CoA + CO2 + NADH + H+ (R01210, EC 1.2.1.25). Catalysed by dihydrolipoyl dehydrogenase: A0T30_11990.
  2-Oxobutanoate <=> (S)-2-Aminobutanoate. (S)-2-Aminobutanoate + 2-Oxoglutarate <=> 2-Oxobutanoate + L-Glutamate (R10991, EC 2.6.1.42). Catalysed by branched-chain amino acid aminotransferase: A0T30_04690.
  (S)-3-Methyl-2-oxopentanoic acid => (S)-2-Methylbutanoyl-CoA. (S)-3-Methyl-2-oxopentanoic acid + CoA + NAD+ <=> (S)-2-Methylbutanoyl-CoA + CO2 + NADH + H+ (R03171, EC 1.2.1.25). Catalysed by dihydrolipoyl dehydrogenase: A0T30_11990.
  Oxaloacetate <=> L-Aspartate. L-Aspartate + 2-Oxoglutarate <=> Oxaloacetate + L-Glutamate (R00355, EC 2.6.1.1). Catalysed by aspartate aminotransferase: A0T30_14760.
  alpha-Isopropylmalate => (2R,3S)-3-Isopropylmalate. (2R,3S)-3-Isopropylmalate <=> alpha-Isopropylmalate (R10170, EC 4.2.1.33). Catalysed by 3-isopropylmalate/(R)-2-methylmalate dehydratase large subunit: A0T30_09430; 3-isopropylmalate/(R)-2-methylmalate dehydratase small subunit: A0T30_09435.
  (2R,3S)-3-Isopropylmalate => 4-Methyl-2-oxopentanoate. (2R,3S)-3-Isopropylmalate + NAD+ <=> 4-Methyl-2-oxopentanoate + CO2 + NADH + H+ (R10052, EC 1.1.1.85). Catalysed by 3-isopropylmalate dehydrogenase: A0T30_09440.
  4-Methyl-2-oxopentanoate <=> L-Leucine. L-Leucine + 2-Oxoglutarate <=> 4-Methyl-2-oxopentanoate + L-Glutamate (R01090, EC 2.6.1.42). Catalysed by branched-chain amino acid aminotransferase: A0T30_04690.
  4-Methyl-2-oxopentanoate => 3-Methylbutanoyl-CoA. 4-Methyl-2-oxopentanoate + CoA + NAD+ <=> 3-Methylbutanoyl-CoA + CO2 + NADH + H+ (R01651, EC 1.2.1.25). Catalysed by dihydrolipoyl dehydrogenase: A0T30_11990.
  L-Alanine <=> Pyruvate. L-Alanine + Glyoxylate <=> Pyruvate + Glycine (R00369, EC 2.6.1.-). Catalysed by 2-aminoadipate transaminase: A0T30_12835.
  2-(2'-Methylthio)ethylmalic acid <=> 3-(2'-Methylthio)ethylmalic acid (R08620, EC 4.2.1.170). Catalysed by 3-isopropylmalate/(R)-2-methylmalate dehydratase large subunit: A0T30_09430.
  Links 2-Oxo-5-methylthiopentanoic acid and Homomethionine. 2-Oxo-5-methylthiopentanoic acid + L-Amino acid <=> Homomethionine + 2-Oxo acid (R08622, EC 2.6.1.-). Catalysed by branched-chain amino acid aminotransferase: A0T30_04690.
  2-(3'-Methylthio)propylmalic acid <=> 3-(3'-Methylthio)propylmalic acid (R08624, EC 4.2.1.170). Catalysed by 3-isopropylmalate/(R)-2-methylmalate dehydratase large subunit: A0T30_09430.
  Links 2-Oxo-6-methylthiohexanoic acid and Dihomomethionine. 2-Oxo-6-methylthiohexanoic acid + L-Amino acid <=> Dihomomethionine + 2-Oxo acid (R08626, EC 2.6.1.-). Catalysed by branched-chain amino acid aminotransferase: A0T30_04690.
  2-(4'-Methylthio)butylmalic acid <=> 3-(4'-Methylthio)butylmalic acid (R08628, EC 4.2.1.170). Catalysed by 3-isopropylmalate/(R)-2-methylmalate dehydratase large subunit: A0T30_09430.
  2-(5'-Methylthio)pentylmalic acid <=> 3-(5'-Methylthio)pentylmalic acid (R08634, EC 4.2.1.170). Catalysed by 3-isopropylmalate/(R)-2-methylmalate dehydratase large subunit: A0T30_09430.
  2-(6'-Methylthio)hexylmalic acid <=> 3-(6'-Methylthio)hexylmalic acid (R08641, EC 4.2.1.170). Catalysed by 3-isopropylmalate/(R)-2-methylmalate dehydratase large subunit: A0T30_09430.
  2-(7'-Methylthio)heptylmalic acid <=> 3-(7'-Methylthio)heptylmalic acid (R08645, EC 4.2.1.170). Catalysed by 3-isopropylmalate/(R)-2-methylmalate dehydratase large subunit: A0T30_09430.

The pathway described above: 2-Oxocarboxylic acid metabolism - Aquipseudomonas alcaligenes
KEGG pathway palc01210
Class: Pathway map

2-Oxocarboxylic acids, also called 2-oxo acids and alpha-keto acids, are the most elementary set of metabolites that includes pyruvate (2-oxopropanoate), 2-oxobutanoate, oxaloacetate (2-oxosuccinate) and 2-oxoglutarate. This diagram illustrates the architecture of chain extension and modification reaction modules for 2-oxocarboxylic acids. The chain extension module RM001 is a tricarboxylic pathway where acetyl-CoA derived carbon is used to extend the chain length by one. The chain modification modules RM002 (including RM032) and RM033, together with a reductive amination step (RC00006 or RC00036), generate basic and branched-chain amino acids, respectively. The modification module RM030 is used in the biosynthesis of glucosinolates, a class of plant secondary metabolites, for conversion to oxime followed by addition of thio-glucose moiety. Furthermore, the chain extension from 2-oxoadipate to 2-oxosuberate is followed by coenzyme B biosynthesis in methonogenic archaea.

## Modules complete in this genome
  Valine/isoleucine biosynthesis, pyruvate => valine / 2-oxobutanoate => isoleucine (M00019)
  Citrate cycle, first carbon oxidation, oxaloacetate => 2-oxoglutarate (M00010)
  Citrate cycle, second carbon oxidation, 2-oxoglutarate => oxaloacetate (M00011)
  Leucine biosynthesis, 2-oxoisovalerate => 2-oxoisocaproate (M00432)
  Pyruvate oxidation, pyruvate => acetyl-CoA (M00307)

## Related pathways
  Citrate cycle (TCA cycle); Arginine biosynthesis; Alanine, aspartate and glutamate metabolism; Glycine, serine and threonine metabolism; Cysteine and methionine metabolism; Valine, leucine and isoleucine biosynthesis; Lysine biosynthesis; Lysine degradation; Pyruvate metabolism; Propanoate metabolism; Methane metabolism
